Cardiolipin Biosynthesis CL(10:0/16:0/i-18:0/18:2(9Z,11Z)) (SMP0178324)

Organism: Homo sapiens
Category: Metabolite Pathway / Metabolic

Summary
Cardiolipin (CL) is an important component of the inner mitochondrial membrane where it constitutes about 20% of the total lipid composition. It is essential for the optimal function of numerous enzymes that are involved in mitochondrial energy metabolism (Wikipedia). Cardiolipin biosynthesis occurs mainly in the mitochondria, but there also exists an alternative synthesis route for CDP-diacylglycerol that takes place in the endoplasmic reticulum. This second route may supplement this pathway. All membrane-localized enzymes are coloured dark green in the image. First, dihydroxyacetone phosphate (or glycerone phosphate) from glycolysis is used by the cytosolic enzyme glycerol-3-phosphate dehydrogenase [NAD(+)] to synthesize sn-glycerol 3-phosphate. Second, the mitochondrial outer membrane enzyme glycerol-3-phosphate acyltransferase esterifies an acyl-group to the sn-1 position of sn-glycerol 3-phosphate to form 1-acyl-sn-glycerol 3-phosphate (lysophosphatidic acid or LPA). Third, the enzyme 1-acyl-sn-glycerol-3-phosphate acyltransferase converts LPA into phosphatidic acid (PA or 1,2-diacyl-sn-glycerol 3-phosphate) by esterifying an acyl-group to the sn-2 position of the glycerol backbone. PA is then transferred to the inner mitochondrial membrane to continue cardiolipin synthesis. Fourth, magnesium-dependent phosphatidate cytidylyltransferase catalyzes the conversion of PA into CDP-diacylglycerol. Fifth, CDP-diacylglycerol--glycerol-3-phosphate 3-phosphatidyltransferase synthesizes phosphatidylglycerophosphate (PGP). Sixth, phosphatidylglycerophosphatase and protein-tyrosine phosphatase dephosphorylates PGP to form phosphatidylglycerol (PG). Last, cardiolipin synthase catalyzes the synthesis of cardiolipin by transferring a phosphatidyl group from a second CDP-diacylglycerol to PG. It requires a divalent metal cation cofactor.

Reactions among these elements
1. Dihydroxyacetone phosphate + NADH => Glycerol 3-phosphate + NAD; catalysed by Glycerol-3-phosphate dehydrogenase [NAD(+)], cytoplasmic (GPD1)
2. Decanoyl-CoA + Glycerol 3-phosphate => Coenzyme A + LysoPA(10:0/0:0); catalysed by Glycerol-3-phosphate acyltransferase (GPAM), glycerol-3-phosphate acyltransferase

Proteins
Glycerol-3-phosphate dehydrogenase [NAD(+)], cytoplasmic (GPD1, P21695); 1-Acyl-sn-glycerol-3-phosphate acyltransferase epsilon (AGPAT5, Q9NUQ2); Phosphatidate cytidylyltransferase 2 (CDS2, O95674); CDP-diacylglycerol--glycerol-3-phosphate 3-phosphatidyltransferase, mitochondrial (PGS1, Q32NB8); Phosphatidylglycerophosphatase and protein-tyrosine phosphatase 1 (PTPMT1, Q8WUK0); Cardiolipin synthase (CRLS1, Q9UJA2); Glycerol-3-phosphate acyltransferase

Genes in the diagram
GPAM

Metabolites
CDP-DG(10:0/16:0); CDP-DG(i-18:0/18:2(9Z,11Z)); Coenzyme A; Cytidine monophosphate; Cytidine triphosphate; Decanoyl-CoA; Dihydroxyacetone phosphate; Glycerol 3-phosphate; Hydrogen Ion; LysoPA(10:0/0:0); NAD; NADH; PA(10:0/16:0); PG(16:0/16:0); PGP(10:0/16:0); Phosphate; Pyrophosphate; Water

References
PMID 16678169, PMID 21173190, PMID 22409430, PMID 18238778, PMID 24549054, PMID 7772607, PMID 14702039, PMID 17974005